A KEGG organism pathway
Organism: Thalassospira sp. B30-1 (Prokaryotes > Bacteria > Alphaproteobacteria > Thalassospira)
Projected from a reference pathway through KEGG orthologs, so not all of it need apply to this organism.
Only part of this genome's gene assignments is listed here.

Reaction sequence 1 (genes listed for only part of it):
1. Acetyl-[acyl-carrier protein] + Malonyl-[acyl-carrier protein] => Acetoacetyl-[acp]. Reaction R04355.
2. Acetoacetyl-[acp] <=> (3R)-3-Hydroxybutanoyl-[acyl-carrier protein]. (3R)-3-Hydroxybutanoyl-[acyl-carrier protein] + NADP+ <=> Acetoacetyl-[acp] + NADPH + H+ (R04533, EC 1.1.1.100). Catalysed by 3-oxoacyl-[acyl-carrier protein] reductase: fabG (IT971_12985).
3. (3R)-3-Hydroxybutanoyl-[acyl-carrier protein] <=> But-2-enoyl-[acyl-carrier protein]. (3R)-3-Hydroxybutanoyl-[acyl-carrier protein] <=> But-2-enoyl-[acyl-carrier protein] + H2O (R04428, EC 4.2.1.59). Catalysed by 3-hydroxyacyl-[acyl-carrier-protein] dehydratase: fabZ (IT971_11060).
4. But-2-enoyl-[acyl-carrier protein] <=> Butyryl-[acp]. Butyryl-[acp] + NAD+ <=> But-2-enoyl-[acyl-carrier protein] + NADH + H+ (R04429, EC 1.3.1.9). Catalysed by enoyl-[acyl-carrier protein] reductase I: fabI (IT971_06485), fabI (IT971_20110). Alternatively: Butyryl-[acp] + NADP+ <=> But-2-enoyl-[acyl-carrier protein] + NADPH + H+ (R04430, EC 1.3.1.10). Catalysed by enoyl-[acyl-carrier protein] reductase I: fabI.
5. Butyryl-[acp] + Malonyl-[acyl-carrier protein] => 3-Oxohexanoyl-[acp]. Reaction R04952.
6. 3-Oxohexanoyl-[acp] <=> (3R)-3-Hydroxyhexanoyl-[acyl-carrier protein]. (3R)-3-Hydroxyhexanoyl-[acyl-carrier protein] + NADP+ <=> 3-Oxohexanoyl-[acp] + NADPH + H+ (R04953, EC 1.1.1.100). Catalysed by 3-oxoacyl-[acyl-carrier protein] reductase: fabG.
7. (3R)-3-Hydroxyhexanoyl-[acyl-carrier protein] <=> trans-Hex-2-enoyl-[acp]. (3R)-3-Hydroxyhexanoyl-[acyl-carrier protein] <=> trans-Hex-2-enoyl-[acp] + H2O (R04954, EC 4.2.1.59). Catalysed by 3-hydroxyacyl-[acyl-carrier-protein] dehydratase: fabZ.
8. trans-Hex-2-enoyl-[acp] <=> Hexanoyl-[acp]. Hexanoyl-[acp] + NAD+ <=> trans-Hex-2-enoyl-[acp] + NADH + H+ (R04955, EC 1.3.1.9). Catalysed by enoyl-[acyl-carrier protein] reductase I: fabI. Alternatively: Hexanoyl-[acp] + NADP+ <=> trans-Hex-2-enoyl-[acp] + NADPH + H+ (R04956, EC 1.3.1.10). Catalysed by enoyl-[acyl-carrier protein] reductase I: fabI.
9. Hexanoyl-[acp] + Malonyl-[acyl-carrier protein] => 3-Oxooctanoyl-[acp]. Reaction R04957.
10. 3-Oxooctanoyl-[acp] <=> (3R)-3-Hydroxyoctanoyl-[acyl-carrier protein]. (3R)-3-Hydroxyoctanoyl-[acyl-carrier protein] + NADP+ <=> 3-Oxooctanoyl-[acp] + NADPH + H+ (R04536, EC 1.1.1.100). Catalysed by 3-oxoacyl-[acyl-carrier protein] reductase: fabG.
11. (3R)-3-Hydroxyoctanoyl-[acyl-carrier protein] <=> trans-Oct-2-enoyl-[acp]. (3R)-3-Hydroxyoctanoyl-[acyl-carrier protein] <=> trans-Oct-2-enoyl-[acp] + H2O (R04537, EC 4.2.1.59). Catalysed by 3-hydroxyacyl-[acyl-carrier-protein] dehydratase: fabZ.
12. trans-Oct-2-enoyl-[acp] <=> Octanoyl-[acp]. Octanoyl-[acp] + NAD+ <=> trans-Oct-2-enoyl-[acp] + NADH + H+ (R04958, EC 1.3.1.9). Catalysed by enoyl-[acyl-carrier protein] reductase I: fabI. Alternatively: Octanoyl-[acp] + NADP+ <=> trans-Oct-2-enoyl-[acp] + NADPH + H+ (R04959, EC 1.3.1.10). Catalysed by enoyl-[acyl-carrier protein] reductase I: fabI.
13. Octanoyl-[acp] + Malonyl-[acyl-carrier protein] => 3-Oxodecanoyl-[acp]. Reaction R04960.
14. 3-Oxodecanoyl-[acp] <=> (3R)-3-Hydroxydecanoyl-[acyl-carrier protein]. (3R)-3-Hydroxydecanoyl-[acyl-carrier protein] + NADP+ <=> 3-Oxodecanoyl-[acp] + NADPH (R04534, EC 1.1.1.100). Catalysed by 3-oxoacyl-[acyl-carrier protein] reductase: fabG.
15. (3R)-3-Hydroxydecanoyl-[acyl-carrier protein] <=> trans-Dec-2-enoyl-[acp]. (3R)-3-Hydroxydecanoyl-[acyl-carrier protein] <=> trans-Dec-2-enoyl-[acp] + H2O (R04535, EC 4.2.1.59). Catalysed by 3-hydroxyacyl-[acyl-carrier-protein] dehydratase: fabZ.
16. trans-Dec-2-enoyl-[acp] <=> Decanoyl-[acp]. Decanoyl-[acp] + NAD+ <=> trans-Dec-2-enoyl-[acp] + NADH + H+ (R04961, EC 1.3.1.9). Catalysed by enoyl-[acyl-carrier protein] reductase I: fabI. Alternatively: Decanoyl-[acp] + NADP+ <=> trans-Dec-2-enoyl-[acp] + NADPH + H+ (R04962, EC 1.3.1.10). Catalysed by enoyl-[acyl-carrier protein] reductase I: fabI.
17. Decanoyl-[acp] + Malonyl-[acyl-carrier protein] => 3-Oxododecanoyl-[acp]. Reaction R04963.
18. 3-Oxododecanoyl-[acp] <=> (3R)-3-Hydroxydodecanoyl-[acyl-carrier protein]. (3R)-3-Hydroxydodecanoyl-[acyl-carrier protein] + NADP+ <=> 3-Oxododecanoyl-[acp] + NADPH + H+ (R04964, EC 1.1.1.100). Catalysed by 3-oxoacyl-[acyl-carrier protein] reductase: fabG.
19. (3R)-3-Hydroxydodecanoyl-[acyl-carrier protein] <=> trans-Dodec-2-enoyl-[acp]. (3R)-3-Hydroxydodecanoyl-[acyl-carrier protein] <=> trans-Dodec-2-enoyl-[acp] + H2O (R04965, EC 4.2.1.59). Catalysed by 3-hydroxyacyl-[acyl-carrier-protein] dehydratase: fabZ.
20. trans-Dodec-2-enoyl-[acp] <=> Dodecanoyl-[acyl-carrier protein]. Dodecanoyl-[acyl-carrier protein] + NAD+ <=> trans-Dodec-2-enoyl-[acp] + NADH + H+ (R04724, EC 1.3.1.9). Catalysed by enoyl-[acyl-carrier protein] reductase I: fabI. Alternatively: Dodecanoyl-[acyl-carrier protein] + NADP+ <=> trans-Dodec-2-enoyl-[acp] + NADPH + H+ (R04725, EC 1.3.1.10). Catalysed by enoyl-[acyl-carrier protein] reductase I: fabI.
21. Dodecanoyl-[acyl-carrier protein] + Malonyl-[acyl-carrier protein] => 3-Oxotetradecanoyl-[acp]. Reaction R04726.
22. 3-Oxotetradecanoyl-[acp] <=> (3R)-3-Hydroxytetradecanoyl-[acyl-carrier protein]. (3R)-3-Hydroxytetradecanoyl-[acyl-carrier protein] + NADP+ <=> 3-Oxotetradecanoyl-[acp] + NADPH + H+ (R04566, EC 1.1.1.100). Catalysed by 3-oxoacyl-[acyl-carrier protein] reductase: fabG.
23. (3R)-3-Hydroxytetradecanoyl-[acyl-carrier protein] <=> trans-Tetradec-2-enoyl-[acp]. (3R)-3-Hydroxytetradecanoyl-[acyl-carrier protein] <=> trans-Tetradec-2-enoyl-[acp] + H2O (R04568, EC 4.2.1.59). Catalysed by 3-hydroxyacyl-[acyl-carrier-protein] dehydratase: fabZ.
24. trans-Tetradec-2-enoyl-[acp] <=> Tetradecanoyl-[acp]. Tetradecanoyl-[acp] + NAD+ <=> trans-Tetradec-2-enoyl-[acp] + NADH + H+ (R04966, EC 1.3.1.9). Catalysed by enoyl-[acyl-carrier protein] reductase I: fabI. Alternatively: Tetradecanoyl-[acp] + NADP+ <=> trans-Tetradec-2-enoyl-[acp] + NADPH + H+ (R04967, EC 1.3.1.10). Catalysed by enoyl-[acyl-carrier protein] reductase I: fabI.
25. Tetradecanoyl-[acp] + Malonyl-[acyl-carrier protein] => 3-Oxohexadecanoyl-[acp]. Reaction R04968.
26. 3-Oxohexadecanoyl-[acp] <=> (3R)-3-Hydroxypalmitoyl-[acyl-carrier protein]. (3R)-3-Hydroxypalmitoyl-[acyl-carrier protein] + NADP+ <=> 3-Oxohexadecanoyl-[acp] + NADPH + H+ (R04543, EC 1.1.1.100). Catalysed by 3-oxoacyl-[acyl-carrier protein] reductase: fabG.
27. (3R)-3-Hydroxypalmitoyl-[acyl-carrier protein] <=> trans-Hexadec-2-enoyl-[acp]. (3R)-3-Hydroxypalmitoyl-[acyl-carrier protein] <=> trans-Hexadec-2-enoyl-[acp] + H2O (R04544, EC 4.2.1.59). Catalysed by 3-hydroxyacyl-[acyl-carrier-protein] dehydratase: fabZ.
28. trans-Hexadec-2-enoyl-[acp] <=> Hexadecanoyl-[acp]. Hexadecanoyl-[acp] + NAD+ <=> trans-Hexadec-2-enoyl-[acp] + NADH + H+ (R04969, EC 1.3.1.9). Catalysed by enoyl-[acyl-carrier protein] reductase I: fabI. Alternatively: Hexadecanoyl-[acp] + NADP+ <=> trans-Hexadec-2-enoyl-[acp] + NADPH + H+ (R04970, EC 1.3.1.10). Catalysed by enoyl-[acyl-carrier protein] reductase I: fabI.

Further reactions:
- Acetyl-CoA <=> Malonyl-CoA. ATP + Acetyl-CoA + HCO3- <=> ADP + Orthophosphate + Malonyl-CoA (R00742, EC 6.4.1.2). Catalysed by acetyl-CoA carboxylase, biotin carboxylase subunit: accC (IT971_12680); acetyl-CoA carboxylase biotin carboxyl carrier protein: accB (IT971_12675).
- 3-Oxoacyl-[acyl-carrier protein] <=> (3R)-3-Hydroxyacyl-[acyl-carrier protein]. (3R)-3-Hydroxyacyl-[acyl-carrier protein] + NADP+ <=> 3-Oxoacyl-[acyl-carrier protein] + NADPH + H+ (R02767, EC 1.1.1.100). Catalysed by 3-oxoacyl-[acyl-carrier protein] reductase: fabG.
- (3R)-3-Hydroxyacyl-[acyl-carrier protein] <=> trans-2,3-Dehydroacyl-[acyl-carrier protein]. (3R)-3-Hydroxyacyl-[acyl-carrier protein] <=> trans-2,3-Dehydroacyl-[acyl-carrier protein] + H2O (R10208, EC 4.2.1.59). Catalysed by 3-hydroxyacyl-[acyl-carrier-protein] dehydratase: fabZ.
- trans-2,3-Dehydroacyl-[acyl-carrier protein] <=> Acyl-[acyl-carrier protein]. Acyl-[acyl-carrier protein] + NAD+ <=> trans-2,3-Dehydroacyl-[acyl-carrier protein] + NADH + H+ (R01403, EC 1.3.1.9). Catalysed by enoyl-[acyl-carrier protein] reductase I: fabI.
- trans-2,3-Dehydroacyl-[acyl-carrier protein] <=> Acyl-[acyl-carrier protein]. Acyl-[acyl-carrier protein] + NADP+ <=> trans-2,3-Dehydroacyl-[acyl-carrier protein] + NADPH + H+ (R01404, EC 1.3.1.10). Catalysed by enoyl-[acyl-carrier protein] reductase I: fabI.
- 3-Oxostearoyl-[acp] <=> (3R)-3-Hydroxyoctadecanoyl-[acyl-carrier protein]. 3-Oxostearoyl-[acp] + NADPH + H+ <=> (3R)-3-Hydroxyoctadecanoyl-[acyl-carrier protein] + NADP+ (R07763, EC 1.1.1.100). Catalysed by 3-oxoacyl-[acyl-carrier protein] reductase: fabG.
- (3R)-3-Hydroxyoctadecanoyl-[acyl-carrier protein] <=> (2E)-Octadecenoyl-[acp]. (3R)-3-Hydroxyoctadecanoyl-[acyl-carrier protein] <=> (2E)-Octadecenoyl-[acp] + H2O (R07764, EC 2.3.1.-, 4.2.1.-). Catalysed by 3-hydroxyacyl-[acyl-carrier-protein] dehydratase: fabZ.
- (2E)-Octadecenoyl-[acp] <=> Octadecanoyl-[acyl-carrier protein]. (2E)-Octadecenoyl-[acp] + NADH + H+ <=> Octadecanoyl-[acyl-carrier protein] + NAD+ (R07765, EC 1.3.1.9). Catalysed by enoyl-[acyl-carrier protein] reductase I: fabI.

This pathway is Fatty acid biosynthesis - Thalassospira sp. B30-1.
KEGG pathway thad00061
Class: Metabolism > Lipid metabolism

Modules complete in this genome:
- Fatty acid biosynthesis, elongation (M00083)
